One subsystem of Prevotella_sp._TF2-5_[PrespTF25_FD]-draft (thh32/MiMiC2), a genome-scale metabolic model of Prevotella sp.: 9 reactions and 1 gene.

- H2O + O2 + Tyramine -> NH3 + H2O2 + 4-Hydroxyphenylacetaldehyde in the cytosol. Tyramine:oxygen oxidoreductase(deaminating)(flavin-containing) (EC 1.4.3.21), encoded by scaffold00007_44315_43188. KEGG R02382; MetaNetX MNXR104996.
- H2O + O2 + Aminoacetone -> NH3 + 2-Oxopropanal + H2O2 in the cytosol. Aminoacetone:oxygen oxidoreductase(deaminating)(flavin-containing) (EC 1.4.3.21), encoded by scaffold00007_44315_43188. KEGG R02529; MetaNetX MNXR95149.
- H2O + O2 + Phenethylamine -> NH3 + H2O2 + alpha-Tolualdehyde in the cytosol. Phenethylamine:oxygen oxidoreductase (deaminating) (EC 1.4.3.21), encoded by scaffold00007_44315_43188. KEGG R02613; MetaNetX MNXR102461.
- H2O + O2 + 1,3-Propanediamine -> NH3 + H2O2 + 3-Aminopropanal in the cytosol. primary-amine oxidase (EC 1.4.3.21), encoded by scaffold00007_44315_43188. KEGG R03139; MetaNetX MNXR107977.
- O2 + N-Methylputrescine -> NH3 + H2O2 + 1-Methylpyrrolinium in the cytosol. primary-amine oxidase (EC 1.4.3.21), encoded by scaffold00007_44315_43188. KEGG R04027; MetaNetX MNXR101975.
- H2O + O2 + Dopamine -> NH3 + H2O2 + Protocatechuatealdehyde in the cytosol. 4-(2-Aminoethyl)-1,2-benzenediol:oxygen oxidoreductase(deaminating)(flavin-containing) (EC 1.4.3.21), encoded by scaffold00007_44315_43188. KEGG R04300; MetaNetX MNXR94989.
- H2O + O2 + N-Methylputrescine -> NH3 + H2O2 + 4-Methylaminobutanal in the cytosol. rxn03639 (EC 1.4.3.21), encoded by scaffold00007_44315_43188. KEGG R05334; MetaNetX MNXR109492.
- H2O + O2 + Methanamine -> NH3 + H2O2 + Formaldehyde in the cytosol. methylamine:oxygen oxidoreductase (deaminating) (copper-containing) (EC 1.4.3.21), encoded by scaffold00007_44315_43188. KEGG R06154; MetaNetX MNXR110040.
- H2O + O2 + Cadaverine -> NH3 + H2O2 + 5-Aminopentanal in the cytosol. primary-amine oxidase (EC 1.4.3.21), encoded by scaffold00007_44315_43188. KEGG R06740; MetaNetX MNXR110497.

Subsystem: L-threonine degradation III (to methylglyoxal)